16bestgem Thalassiosira pseudonana: chitin degradation to ethanol
Organism: Thalassiosira pseudonana
4 reactions and 10 genes.

- chitin + H2O -> chitosan + acetate in the cytosol. chitin amidohydrolase, encoded by THAPSDRAFT_263642.
- coenzyme A + acetate + ATP <-> acetyl-CoA + diphosphate + AMP in the cytosol. acetyl-coenzyme a synthetase, encoded by (THAPSDRAFT_29867) or (THAPSDRAFT_34187 and THAPSDRAFT_270246) or (THAPSDRAFT_13156) or (THAPSDRAFT_277) or (THAPSDRAFT_25572).
- acetyl-CoA + H2O + glyoxylate -> H+ + (S)-malate + coenzyme A in the cytosol. probable malate synthase, encoded by THAPSDRAFT_26293.
- (S)-malate + NAD+ -> NADH + pyruvate + CO2 in the cytosol. (S)-Malate:NADP+ oxidoreductase(oxaloacetate-decarboxylating), encoded by (THAPSDRAFT_34030) or (THAPS_6996).

Genes: THAPSDRAFT_34030, THAPS_6996, THAPSDRAFT_29867, THAPSDRAFT_34187, THAPSDRAFT_270246, THAPSDRAFT_13156, THAPSDRAFT_277, THAPSDRAFT_25572, THAPSDRAFT_263642, THAPSDRAFT_26293